Fructose and mannose metabolism - Legionella pneumophila Paris (serogroup 1)
KEGG pathway lpp00051
Organism: Legionella pneumophila Paris (serogroup 1) (Prokaryotes > Bacteria > other Gammaproteobacteria > Legionella)
The steps and any description are KEGG's general ones. This genome's genes are matched to them by orthology.
Class: Metabolism > Carbohydrate metabolism

## GDP-Man biosynthesis, Fru-6P => GDP-Man (module M01000, complete in this genome)
1) D-Fructose 6-phosphate <=> D-Mannose 6-phosphate. D-Mannose 6-phosphate <=> D-Fructose 6-phosphate (R00772, EC 5.3.1.8). Catalysed by mannose-1-phosphate guanylyltransferase / mannose-6-phosphate isomerase: lpp2946.
2) D-Mannose 6-phosphate <=> D-Mannose 1-phosphate (R01818, EC 5.4.2.8). Catalysed by phosphomannomutase: algC (lpp2550).
3) D-Mannose 1-phosphate => GDP-mannose. GTP + D-Mannose 1-phosphate <=> Diphosphate + GDP-mannose (R00885, EC 2.7.7.13). Catalysed by mannose-1-phosphate guanylyltransferase / mannose-6-phosphate isomerase: lpp2946.

## Further reactions
* D-Fructose 6-phosphate => D-Fructose 1,6-bisphosphate. ATP + D-Fructose 6-phosphate <=> ADP + D-Fructose 1,6-bisphosphate (R00756, EC 2.7.1.11). Catalysed by ATP-dependent phosphofructokinase / diphosphate-dependent phosphofructokinase: pfp (lpp1888).
* D-Fructose 6-phosphate <=> D-Fructose 1,6-bisphosphate. Diphosphate + D-Fructose 6-phosphate <=> Orthophosphate + D-Fructose 1,6-bisphosphate (R00764, EC 2.7.1.90). Catalysed by ATP-dependent phosphofructokinase / diphosphate-dependent phosphofructokinase: pfp.
* D-Fructose 1,6-bisphosphate <=> D-Glyceraldehyde 3-phosphate. D-Fructose 1,6-bisphosphate <=> Glycerone phosphate + D-Glyceraldehyde 3-phosphate (R01068, EC 4.1.2.13). Catalysed by fructose-bisphosphate aldolase, class I: lpp0535.
* D-Glyceraldehyde 3-phosphate <=> Glycerone phosphate (R01015, EC 5.3.1.1). Catalysed by triosephosphate isomerase (TIM): tpi (lpp2838).
* D-Fructose 1-phosphate <=> Glycerone phosphate + D-Glyceraldehyde (R02568, EC 4.1.2.13). Catalysed by fructose-bisphosphate aldolase, class I: lpp0535.

## Modules complete in this genome
* GDP-Man biosynthesis, Fru-6P => GDP-Man (M01000)
